1078087.0 (lanl/friendlyNets): genome-scale metabolic model of Parabacteroides sp. HGS0025
File 1078087.0.xml in the GitHub repository lanl/friendlyNets.

The model has 1187 reactions, 1114 metabolites and 846 genes. Metabolites by compartment: cytosol 1026, extracellular space 88.
The model file names no subsystems; reactions are grouped by the subsystem or pathway that their identifiers have in BiGG, VMH, KEGG or MetaCyc, so a group may be only a fragment of its pathway.

Subsystems (reactions, genes):
- Reactions with no subsystem: 274, 243
- Transport: 105, 99
- Exchange and demand reactions: 91, 0
- Purine metabolism: 64, 50
- Pyrimidine metabolism: 47, 28
- Fatty acid biosynthesis: 36, 24
- Porphyrin and chlorophyll metabolism: 35, 20
- Glycine, serine and threonine metabolism: 24, 24
- Lipopolysaccharide biosynthesis: 21, 18
- Pentose and glucuronate interconversions: 19, 18
- Arginine and proline metabolism: 18, 18
- Alanine, aspartate and glutamate metabolism: 18, 38
- Phenylalanine, tyrosine and tryptophan biosynthesis: 18, 16
- Amino sugar and nucleotide sugar metabolism: 16, 22
- Glycolysis / Gluconeogenesis: 15, 21
- Folate biosynthesis: 14, 13
- Cysteine and methionine metabolism: 14, 22
- Fructose and mannose metabolism: 14, 10
- Histidine metabolism: 14, 12
- Lysine biosynthesis: 14, 10
- Pantothenate and CoA biosynthesis: 13, 10
- Terpenoid backbone biosynthesis: 13, 7
- Nicotinate and nicotinamide metabolism: 13, 10
- Pentose phosphate pathway: 13, 16
- Valine, leucine and isoleucine biosynthesis: 12, 10
- Ubiquinone and other terpenoid-quinone biosynthesis: 12, 11
- Starch and sucrose metabolism: 10, 23
- Vitamin B6 metabolism: 10, 8
- Citrate cycle (TCA cycle): 10, 17
- Riboflavin metabolism: 9, 6
- Thiamine metabolism: 9, 8
- One carbon pool by folate: 9, 8
- Galactose metabolism: 9, 17
- biotin biosynthesis I: 9, 9
- Streptomycin biosynthesis: 8, 16
- Fatty Acid Degradation: 8, 1
- Pyruvate metabolism: 8, 12
- Peptidoglycan biosynthesis: 7, 6
- Propanoate metabolism: 7, 11
- Glyoxylate and dicarboxylate metabolism: 7, 8
- Valine, leucine and isoleucine degradation: 6, 7
- Biotin metabolism: 6, 4
- Glycerophospholipid metabolism: 5, 3
- superpathway of chorismate metabolism: 4, 3
- Methane metabolism: 4, 5
- Nitrogen metabolism: 4, 6
- Inositol phosphate metabolism: 3, 2
- Carbon fixation in photosynthetic organisms: 3, 3
- D-Glutamine and D-glutamate metabolism: 3, 3
- Glycerolipid metabolism: 3, 4
- 6-hydroxymethyl-dihydropterin diphosphate biosynthesis II (Methanocaldococcus): 3, 0
- ubiquinol-8 biosynthesis (eukaryotic): 3, 0
- glycine biosynthesis II: 3, 0
- L-methionine biosynthesis I: 3, 0
- Taurine and hypotaurine metabolism: 2, 2
- Phenylalanine metabolism: 2, 7
- Phosphonate and phosphinate metabolism: 2, 2
- Lipoic acid metabolism: 2, 1
- Lysine degradation: 2, 1
- ATP biosynthesis: 2, 6
- D-Alanine metabolism: 2, 2
- aerobic respiration I (cytochrome c): 2, 7
- beta-Alanine metabolism: 2, 2
- long-chain fatty acid activation: 2, 6
- bis(guanylyl molybdenum cofactor) biosynthesis: 2, 1
- Lipid A-core biosynthesis (E. coli K-12): 2, 0
- Biosynthesis of siderophore group nonribosomal peptides: 1, 1
- superpathway of (Kdo)2-lipid A biosynthesis: 1, 1
- D-arabinose degradation II: 1, 1
- 2-deoxy-D-glucose 6-phosphate degradation: 1, 1
- spermine and spermidine degradation I: 1, 1
- poly(ribitol phosphate) wall teichoic acid biosynthesis I (B. subtilis): 1, 1
- L-lysine biosynthesis I: 1, 1
- glycerol degradation I: 1, 1
- superoxide radicals degradation: 1, 1
- rubber biosynthesis: 1, 1
- Glutathione metabolism: 1, 4
- heterolactic fermentation: 1, 1
- Tyrosine metabolism: 1, 1
- Butanoate metabolism: 1, 6
- superpathway of methylglyoxal degradation: 1, 1
- acetoin degradation: 1, 1
- Sulfur metabolism: 1, 10
- enterobacterial common antigen biosynthesis: 1, 4
- phenylmercury acetate degradation: 1, 1
- Carotenoid biosynthesis: 1, 1
- Benzoate degradation: 1, 1
- pyruvate to cytochrome bo oxidase electron transfer: 1, 1
- Caprolactam degradation: 1, 1
- trehalose biosynthesis I: 1, 1
- Aminobenzoate degradation: 1, 2
- 9-decynoate biosynthesis: 1, 3
- sedoheptulose bisphosphate bypass: 1, 2
- pentose phosphate pathway (oxidative branch) I: 1, 1
- Sphingolipid metabolism: 1, 1
- thiamine diphosphate biosynthesis I (E. coli): 1, 2
- biotin biosynthesis II: 1, 1
- guanylyl molybdenum cofactor biosynthesis: 1, 1
- pyruvate fermentation to acetate and lactate I: 1, 1
- S-methyl-5'-thioadenosine degradation III: 1, 1
- methylerythritol phosphate pathway I: 1, 1
- UDP-N-acetyl-beta-L-fucosamine biosynthesis: 1, 1
- superpathway of fucose and rhamnose degradation: 1, 2
- lipoate biosynthesis and incorporation III (Bacillus): 1, 1
- glycogen degradation I: 1, 1
- Tryptophan metabolism: 1, 0
- L-lysine degradation VII: 1, 0
- pyridoxal 5'-phosphate biosynthesis II: 1, 0
- L-histidine degradation V: 1, 0

Biomass reaction biomass: 0.00280616 Heme + 0.00280616 Siroheme + 0.0311453 Phosphatidylglycerol dioctadecanoyl + 0.0250106 core oligosaccharide lipid A + 0.0311453 Stearoylcardiolipin (B. subtilis) + 0.00280616 Calomide + 0.00280616 Tetrahydrofolate + 0.00280616 Ubiquinone-8 + 0.00280616 Fe2+ + 0.0250106 Peptidoglycan polymer (n subunits) + 0.00280616 Menaquinone 8 + 0.00280616 Riboflavin + 0.00280616 NAD + 40.1102 ATP + 0.219088 L-Glutamate + 0.0908319 UTP + 0.00280616 FMN + 0.00280616 Spermidine + 0.00280616 CoA + 0.0311453 phosphatidylethanolamine dioctadecanoyl + 0.00280616 Sulfate + 0.427934 L-Alanine + DNA replication + 0.00280616 Mn2+ + 0.00280616 Zn2+ + 0.211073 L-Threonine + 0.00280616 10-Formyltetrahydrofolate + 0.00280616 Pyridoxal phosphate + 0.00280616 BIOT + 0.00280616 ACP + 0.246697 L-Arginine + 0.00280616 S-Adenosyl-L-methionine + 0.0157642 TTP + Protein biosynthesis + 0.135407 GTP + 0.375389 L-Leucine + 0.00280616 GSH + 0.00280616 Co2+ + 0.00280616 Cu2+ + 0.200831 L-Aspartate + 0.184355 L-Proline + 0.0841036 CTP + 0.00280616 2-Demethylmenaquinone 8 + 0.241799 L-Isoleucine + 0.219088 L-Glutamine + 0.00280616 NADP + 0.00280616 5-Methyltetrahydrofolate + 0.00280616 Ca2+ + 0.50987 Glycine + 0.154519 L-Phenylalanine + RNA transcription + 0.00280616 Putrescine + 0.0162769 dCTP + 0.200831 L-Asparagine + 0.127801 L-Methionine + 0.00280616 UDP-N-acetylglucosamine + 0.0157642 dATP + 0.00280616 Cl- + 0.352233 L-Valine + 0.0250106 Bactoprenyl diphosphate + 0.120677 L-Tyrosine + 0.0472019 L-Tryptophan + 0.0162769 dGTP + 0.00280616 fe3 + 0.0761465 L-Cysteine + 0.00280616 TPP + 0.0792636 L-Histidine + 35.5403 H2O + 0.00280616 FAD + 0.179456 L-Serine + 0.00280616 K+ + 0.285438 L-Lysine + 0.00280616 Mg => 0.00280616 apo-ACP + Biomass + 40 ADP + 40 H+ + 0.4846 PPi + 39.9972 Phosphate + 0.00280616 Dimethylbenzimidazole + 0.0250106 Peptidoglycan polymer (n-1 subunits) + 0.00280616 Cobinamide